One subsystem of AGORA2 Staphylococcus aureus M0240, a genome-scale metabolic model of Staphylococcus aureus M0240, version 2.01: 7 reactions and 8 genes.

reaction | equation | compartment | EC | gene rule | PMID
1-pyrroline-5-carboxylate dehydrogenase | 1-Pyrroline-5-carboxylate + 2 Water + Nicotinamide adenine dinucleotide -> L-glutamate + proton + Nicotinamide adenine dinucleotide - reduced | cytosol | 1.5.1.12 | B956_RS06565 | -
Glutamine Synthetase | ATP + L-glutamate + Ammonium -> ADP + L-glutamine + proton + hydrogenphosphate | cytosol | 6.3.1.2 | 1224923.3.1205_18.peg | -
L-Glutamate:NADP+ oxidoreductase (transaminating) | 2 L-glutamate + Nicotinamide adenine dinucleotide phosphate <-> 2-Oxoglutarate + L-glutamine + proton + Nicotinamide adenine dinucleotide phosphate - reduced | cytosol | 1.4.1.13 | B956_RS09515 and B956_RS09520 | -
D-alanine transaminase | 2-Oxoglutarate + D-alanine <-> D-Glutamate + Pyruvate | cytosol | 2.6.1.21 | B956_RS16050 | -
glutamate racemase | D-Glutamate <-> L-glutamate | cytosol | 5.1.1.3 | 1224923.3.1042.peg | -
glutamate synthase (NADH2) | 2-Oxoglutarate + L-glutamine + proton + Nicotinamide adenine dinucleotide - reduced -> 2 L-glutamate + Nicotinamide adenine dinucleotide | cytosol | 1.4.1.13 | 1224923.3.342_1.peg or 1224923.3.343_2.peg | -
1-pyrroline-5-carboxylate dehydrogenase | L-Glutamate 5-semialdehyde + Water + Nicotinamide adenine dinucleotide -> L-glutamate + 2 proton + Nicotinamide adenine dinucleotide - reduced | cytosol | 1.5.1.12 | B956_RS06565 | -

Genes: B956_RS16050, 1224923.3.1205_18.peg, B956_RS09515, B956_RS09520, 1224923.3.1042.peg, 1224923.3.342_1.peg, 1224923.3.343_2.peg, B956_RS06565

Subsystem: Glutamate metabolism